Pathway: Biosynthesis of secondary metabolites - Aeromicrobium duanguangcaii (part 1 of 2)
KEGG pathway adb01110
Organism: Aeromicrobium duanguangcaii (Prokaryotes > Bacteria > Actinomycetota > Aeromicrobium)
The steps and any description are KEGG's general ones. This genome's genes are matched to them by orthology.
Only part of this genome's gene assignments is listed here.
Class: Pathway map

[Valine/isoleucine biosynthesis, pyruvate => valine / 2-oxobutanoate => isoleucine (module M00019, complete in this genome)]
1) Pyruvate <=> (S)-2-Acetolactate. (S)-2-Acetolactate + CO2 <=> 2 Pyruvate (R00226, EC 2.2.1.6). Catalysed by acetolactate synthase I/III small subunit: ilvN (NP095_10190).
2) (S)-2-Acetolactate <=> 3-Hydroxy-3-methyl-2-oxobutanoic acid (R05071, EC 1.1.1.86). Catalysed by ketol-acid reductoisomerase: ilvC (NP095_10185).
3) 3-Hydroxy-3-methyl-2-oxobutanoic acid <=> (R)-2,3-Dihydroxy-3-methylbutanoate. (R)-2,3-Dihydroxy-3-methylbutanoate + NADP+ <=> 3-Hydroxy-3-methyl-2-oxobutanoic acid + NADPH + H+ (R04440, EC 1.1.1.86). Catalysed by ketol-acid reductoisomerase: ilvC.
  Alternative to steps 2-3: (S)-2-Acetolactate => (R)-2,3-Dihydroxy-3-methylbutanoate. (R)-2,3-Dihydroxy-3-methylbutanoate + NADP+ <=> (S)-2-Acetolactate + NADPH + H+ (R04439, EC 1.1.1.86). Catalysed by ketol-acid reductoisomerase: ilvC.
4) (R)-2,3-Dihydroxy-3-methylbutanoate <=> 3-Methyl-2-oxobutanoic acid. (R)-2,3-Dihydroxy-3-methylbutanoate <=> 3-Methyl-2-oxobutanoic acid + H2O (R04441, EC 4.2.1.9). Catalysed by dihydroxy-acid dehydratase: ilvD (NP095_10215).
5) 3-Methyl-2-oxobutanoic acid <=> L-Valine. L-Valine + 2-Oxoglutarate <=> 3-Methyl-2-oxobutanoic acid + L-Glutamate (R01214, EC 2.6.1.42). Catalysed by branched-chain amino acid aminotransferase: NP095_06565.
6) New starting compound: 2-Oxobutanoate <=> (S)-2-Aceto-2-hydroxybutanoate. Pyruvate + 2-Oxobutanoate <=> (S)-2-Aceto-2-hydroxybutanoate + CO2 (R08648, EC 2.2.1.6). Catalysed by acetolactate synthase I/III small subunit: ilvN.
7) (S)-2-Aceto-2-hydroxybutanoate <=> (R)-3-Hydroxy-3-methyl-2-oxopentanoate (R05069, EC 1.1.1.86). Catalysed by ketol-acid reductoisomerase: ilvC.
8) (R)-3-Hydroxy-3-methyl-2-oxopentanoate <=> (R)-2,3-Dihydroxy-3-methylpentanoate. (R)-2,3-Dihydroxy-3-methylpentanoate + NADP+ <=> (R)-3-Hydroxy-3-methyl-2-oxopentanoate + NADPH + H+ (R05068, EC 1.1.1.86). Catalysed by ketol-acid reductoisomerase: ilvC.
9) (R)-2,3-Dihydroxy-3-methylpentanoate <=> (S)-3-Methyl-2-oxopentanoic acid. (R)-2,3-Dihydroxy-3-methylpentanoate <=> (S)-3-Methyl-2-oxopentanoic acid + H2O (R05070, EC 4.2.1.9). Catalysed by dihydroxy-acid dehydratase: ilvD.
10) (S)-3-Methyl-2-oxopentanoic acid <=> L-Isoleucine. L-Isoleucine + 2-Oxoglutarate <=> (S)-3-Methyl-2-oxopentanoic acid + L-Glutamate (R02199, EC 2.6.1.42). Catalysed by branched-chain amino acid aminotransferase: NP095_06565.

[Histidine biosynthesis, PRPP => histidine (module M00026, complete in this genome)]
1) 5-Phospho-alpha-D-ribose 1-diphosphate <=> 1-(5-Phospho-D-ribosyl)-ATP. 1-(5-Phospho-D-ribosyl)-ATP + Diphosphate <=> ATP + 5-Phospho-alpha-D-ribose 1-diphosphate (R01071, EC 2.4.2.17). Catalysed by ATP phosphoribosyltransferase: hisG (NP095_07390).
2) 1-(5-Phospho-D-ribosyl)-ATP <=> Phosphoribosyl-AMP. Reaction R04035.
3) Phosphoribosyl-AMP <=> 5-(5-Phospho-D-ribosylaminoformimino)-1-(5-phosphoribosyl)-imidazole-4-carboxamide. Phosphoribosyl-AMP + H2O <=> 5-(5-Phospho-D-ribosylaminoformimino)-1-(5-phosphoribosyl)-imidazole-4-carboxamide (R04037, EC 3.5.4.19). Catalysed by phosphoribosyl-AMP cyclohydrolase: hisI (NP095_06170).
4) 5-(5-Phospho-D-ribosylaminoformimino)-1-(5-phosphoribosyl)-imidazole-4-carboxamide <=> N-(5'-Phospho-D-1'-ribulosylformimino)-5-amino-1-(5''-phospho-D-ribosyl)-4-imidazolecarboxamide (R04640, EC 5.3.1.16). Catalysed by phosphoribosyl isomerase A: priA (NP095_06140).
5) N-(5'-Phospho-D-1'-ribulosylformimino)-5-amino-1-(5''-phospho-D-ribosyl)-4-imidazolecarboxamide <=> D-erythro-1-(Imidazol-4-yl)glycerol 3-phosphate. N-(5'-Phospho-D-1'-ribulosylformimino)-5-amino-1-(5''-phospho-D-ribosyl)-4-imidazolecarboxamide + L-Glutamine <=> D-erythro-1-(Imidazol-4-yl)glycerol 3-phosphate + 1-(5'-Phosphoribosyl)-5-amino-4-imidazolecarboxamide + L-Glutamate (R04558, EC 4.3.2.10). Catalysed by imidazole glycerol-phosphate synthase subunit HisF: hisF (NP095_06155); imidazole glycerol-phosphate synthase subunit HisH: hisH (NP095_06130).
6) D-erythro-1-(Imidazol-4-yl)glycerol 3-phosphate <=> 3-(Imidazol-4-yl)-2-oxopropyl phosphate. D-erythro-1-(Imidazol-4-yl)glycerol 3-phosphate <=> 3-(Imidazol-4-yl)-2-oxopropyl phosphate + H2O (R03457, EC 4.2.1.19). Catalysed by imidazoleglycerol-phosphate dehydratase: hisB (NP095_06125).
7) 3-(Imidazol-4-yl)-2-oxopropyl phosphate <=> L-Histidinol phosphate. L-Histidinol phosphate + 2-Oxoglutarate <=> 3-(Imidazol-4-yl)-2-oxopropyl phosphate + L-Glutamate (R03243, EC 2.6.1.9). Catalysed by histidinol-phosphate aminotransferase: NP095_06120, NP095_14215.
8) L-Histidinol phosphate <=> L-Histidinol. L-Histidinol phosphate + H2O <=> L-Histidinol + Orthophosphate (R03013, EC 3.1.3.15). Catalysed by histidinol-phosphatase: hisN (NP095_10910).
9) L-Histidinol <=> L-Histidinal. L-Histidinol + NAD+ <=> L-Histidinal + NADH + H+ (R03012, EC 1.1.1.23). Catalysed by histidinol dehydrogenase: hisD (NP095_06115).
10) L-Histidinal <=> L-Histidine. L-Histidinal + H2O + NAD+ <=> L-Histidine + NADH + H+ (R01163, EC 1.1.1.23). Catalysed by histidinol dehydrogenase: hisD.

[dTDP-L-Rha biosynthesis, Glc-1P => dTDP-L-Rha (module M00793, complete in this genome)]
1) D-Glucose 1-phosphate <=> dTDP-glucose. dTTP + D-Glucose 1-phosphate <=> Diphosphate + dTDP-glucose (R02328, EC 2.7.7.24). Catalysed by glucose-1-phosphate thymidylyltransferase: rfbA (NP095_13405).
2) dTDP-glucose <=> dTDP-4-oxo-6-deoxy-D-glucose. dTDP-glucose <=> dTDP-4-oxo-6-deoxy-D-glucose + H2O (R06513, EC 4.2.1.46). Catalysed by dTDP-glucose 4,6-dehydratase: NP095_09240, rfbB (NP095_13400).
3) dTDP-4-oxo-6-deoxy-D-glucose <=> dTDP-4-dehydro-beta-L-rhamnose (R06514, EC 5.1.3.13). Catalysed by dTDP-4-dehydrorhamnose 3,5-epimerase/reductase: NP095_13395.
4) dTDP-4-dehydro-beta-L-rhamnose <=> dTDP-L-rhamnose. dTDP-L-rhamnose + NADP+ <=> dTDP-4-dehydro-beta-L-rhamnose + NADPH + H+ (R02777, EC 1.1.1.133). Catalysed by dTDP-4-dehydrorhamnose 3,5-epimerase/reductase: NP095_13395.

[Ornithine-ammonia cycle (module M00978, complete in this genome)]
1) Ammonia <=> L-Glutamine. Reaction R00253.
2) L-Glutamine <=> Carbamoyl phosphate. 2 ATP + L-Glutamine + HCO3- + H2O <=> 2 ADP + Orthophosphate + L-Glutamate + Carbamoyl phosphate (R00575, EC 6.3.5.5). Catalysed by carbamoyl-phosphate synthase large subunit: carB (NP095_07285); carbamoyl-phosphate synthase small subunit: carA (NP095_07280).
3) Carbamoyl phosphate <=> L-Citrulline. Carbamoyl phosphate + L-Ornithine <=> Orthophosphate + L-Citrulline (R01398, EC 2.1.3.3). Catalysed by ornithine carbamoyltransferase: argF (NP095_10100).
4) L-Citrulline <=> N-(L-Arginino)succinate. ATP + L-Citrulline + L-Aspartate <=> AMP + Diphosphate + N-(L-Arginino)succinate (R01954, EC 6.3.4.5). Catalysed by argininosuccinate synthase: argG (NP095_10125).
5) N-(L-Arginino)succinate <=> L-Arginine. N-(L-Arginino)succinate <=> Fumarate + L-Arginine (R01086, EC 4.3.2.1). Catalysed by argininosuccinate lyase: argH (NP095_10090).
6) L-Arginine <=> CO2 + Ammonia. Reaction R13308.

[C10-C20 isoprenoid biosynthesis, bacteria (module M00364, complete in this genome)]
1) Dimethylallyl diphosphate + Isopentenyl diphosphate <=> Geranyl diphosphate. Dimethylallyl diphosphate + Isopentenyl diphosphate <=> Diphosphate + Geranyl diphosphate (R01658, EC 2.5.1.1). Catalysed by geranylgeranyl diphosphate synthase, type I: NP095_05935; geranylgeranyl diphosphate synthase, type II: NP095_00150.
2) Geranyl diphosphate + Isopentenyl diphosphate <=> trans,trans-Farnesyl diphosphate. Geranyl diphosphate + Isopentenyl diphosphate <=> Diphosphate + trans,trans-Farnesyl diphosphate (R02003, EC 2.5.1.10). Catalysed by geranylgeranyl diphosphate synthase, type I: NP095_05935; geranylgeranyl diphosphate synthase, type II: NP095_00150.
3) trans,trans-Farnesyl diphosphate + Isopentenyl diphosphate <=> Geranylgeranyl diphosphate. trans,trans-Farnesyl diphosphate + Isopentenyl diphosphate <=> Diphosphate + Geranylgeranyl diphosphate (R02061, EC 2.5.1.29). Catalysed by geranylgeranyl diphosphate synthase, type I: NP095_05935; geranylgeranyl diphosphate synthase, type II: NP095_00150.

[Leucine biosynthesis, 2-oxoisovalerate => 2-oxoisocaproate (module M00432, complete in this genome)]
1) 3-Methyl-2-oxobutanoic acid + Acetyl-CoA <=> alpha-Isopropylmalate. alpha-Isopropylmalate + CoA <=> Acetyl-CoA + 3-Methyl-2-oxobutanoic acid + H2O (R01213, EC 2.3.3.13). Catalysed by 2-isopropylmalate synthase: leuA (NP095_05000), cimA (NP095_07460).
2) alpha-Isopropylmalate <=> (2R,3S)-3-Isopropylmalate. alpha-Isopropylmalate <=> 2-Isopropylmaleate + H2O (R03968, EC 4.2.1.33). Catalysed by 3-isopropylmalate/(R)-2-methylmalate dehydratase large subunit: leuC (NP095_05160); 3-isopropylmalate/(R)-2-methylmalate dehydratase small subunit: leuD (NP095_05165). Then: (2R,3S)-3-Isopropylmalate <=> 2-Isopropylmaleate + H2O (R04001, EC 4.2.1.33). Catalysed by 3-isopropylmalate/(R)-2-methylmalate dehydratase large subunit: leuC; 3-isopropylmalate/(R)-2-methylmalate dehydratase small subunit: leuD.
3) (2R,3S)-3-Isopropylmalate => 4-Methyl-2-oxopentanoate. Reaction R04426 then R01652.

[C5 isoprenoid biosynthesis, non-mevalonate pathway (module M00096, partly present)]
1) D-Glyceraldehyde 3-phosphate + Pyruvate <=> 1-Deoxy-D-xylulose 5-phosphate. Pyruvate + D-Glyceraldehyde 3-phosphate <=> 1-Deoxy-D-xylulose 5-phosphate + CO2 (R05636, EC 2.2.1.7). Catalysed by 1-deoxy-D-xylulose-5-phosphate synthase: dxs (NP095_08960).
2) 1-Deoxy-D-xylulose 5-phosphate <=> 2-C-Methyl-D-erythritol 4-phosphate. 2-C-Methyl-D-erythritol 4-phosphate + NADP+ <=> 1-Deoxy-D-xylulose 5-phosphate + NADPH + H+ (R05688, EC 1.1.1.267). Catalysed by 1-deoxy-D-xylulose-5-phosphate reductoisomerase: dxr (NP095_09730).
3) 2-C-Methyl-D-erythritol 4-phosphate <=> 4-(Cytidine 5'-diphospho)-2-C-methyl-D-erythritol. Reaction R05633.
4) 4-(Cytidine 5'-diphospho)-2-C-methyl-D-erythritol <=> 2-Phospho-4-(cytidine 5'-diphospho)-2-C-methyl-D-erythritol. 4-(Cytidine 5'-diphospho)-2-C-methyl-D-erythritol + ATP <=> 2-Phospho-4-(cytidine 5'-diphospho)-2-C-methyl-D-erythritol + ADP (R05634, EC 2.7.1.148). Catalysed by 4-diphosphocytidyl-2-C-methyl-D-erythritol kinase: NP095_03090.
5) 2-Phospho-4-(cytidine 5'-diphospho)-2-C-methyl-D-erythritol <=> 2-C-Methyl-D-erythritol 2,4-cyclodiphosphate. 2-Phospho-4-(cytidine 5'-diphospho)-2-C-methyl-D-erythritol <=> 2-C-Methyl-D-erythritol 2,4-cyclodiphosphate + CMP (R05637, EC 4.6.1.12). Catalysed by 2-C-methyl-D-erythritol 2,4-cyclodiphosphate synthase: ispF (NP095_13250).
6) 2-C-Methyl-D-erythritol 2,4-cyclodiphosphate <=> 1-Hydroxy-2-methyl-2-butenyl 4-diphosphate. 2-C-Methyl-D-erythritol 2,4-cyclodiphosphate + 2 Reduced ferredoxin <=> 1-Hydroxy-2-methyl-2-butenyl 4-diphosphate + H2O + 2 Oxidized ferredoxin (R08689, EC 1.17.7.1). Catalysed by (E)-4-hydroxy-3-methylbut-2-enyl-diphosphate synthase: ispG (NP095_09720). Alternatively: 1-Hydroxy-2-methyl-2-butenyl 4-diphosphate + H2O + Oxidized flavodoxin <=> 2-C-Methyl-D-erythritol 2,4-cyclodiphosphate + Reduced flavodoxin (R10859, EC 1.17.7.3). Catalysed by (E)-4-hydroxy-3-methylbut-2-enyl-diphosphate synthase: ispG.
7) 1-Hydroxy-2-methyl-2-butenyl 4-diphosphate <=> Isopentenyl diphosphate. 1-Hydroxy-2-methyl-2-butenyl 4-diphosphate + 2 Reduced ferredoxin + 2 H+ <=> Isopentenyl diphosphate + 2 Oxidized ferredoxin + H2O (R05884, EC 1.17.7.4). Catalysed by 4-hydroxy-3-methylbut-2-en-1-yl diphosphate reductase: NP095_03685.
8) Isopentenyl diphosphate <=> Dimethylallyl diphosphate (R01123, EC 5.3.3.2). Catalysed by isopentenyl-diphosphate Delta-isomerase: idi (NP095_00155).

[Siroheme biosynthesis, glutamyl-tRNA => siroheme (module M00846, partly present)]
1) L-Glutamyl-tRNA(Glu) <=> (S)-4-Amino-5-oxopentanoate. Reaction R04109.
2) (S)-4-Amino-5-oxopentanoate <=> 5-Aminolevulinate. 5-Aminolevulinate <=> (S)-4-Amino-5-oxopentanoate (R02272, EC 5.4.3.8). Catalysed by glutamate-1-semialdehyde 2,1-aminomutase: hemL (NP095_01935).
3) 5-Aminolevulinate <=> Porphobilinogen. 2 5-Aminolevulinate <=> Porphobilinogen + 2 H2O (R00036, EC 4.2.1.24). Catalysed by porphobilinogen synthase: hemB (NP095_01930).
4) Porphobilinogen <=> Hydroxymethylbilane. 4 Porphobilinogen + H2O <=> Hydroxymethylbilane + 4 Ammonia (R00084, EC 2.5.1.61). Catalysed by hydroxymethylbilane synthase: hemC (NP095_01920).
5) Hydroxymethylbilane <=> Uroporphyrinogen III. Hydroxymethylbilane <=> Uroporphyrinogen III + H2O (R03165, EC 4.2.1.75). Catalysed by uroporphyrinogen III methyltransferase / synthase: NP095_01925.
6) Uroporphyrinogen III <=> Precorrin 2. 2 S-Adenosyl-L-methionine + Uroporphyrinogen III <=> 2 S-Adenosyl-L-homocysteine + Precorrin 2 (R03194, EC 2.1.1.107). Catalysed by uroporphyrin-III C-methyltransferase / precorrin-2 dehydrogenase / sirohydrochlorin ferrochelatase: cobA (NP095_08045); uroporphyrinogen III methyltransferase / synthase: NP095_01925.
7) Precorrin 2 <=> Sirohydrochlorin. Precorrin 2 + NAD+ <=> Sirohydrochlorin + NADH + H+ (R03947, EC 1.3.1.76). Catalysed by uroporphyrin-III C-methyltransferase / precorrin-2 dehydrogenase / sirohydrochlorin ferrochelatase: cobA.
8) Sirohydrochlorin <=> Siroheme. Siroheme + 2 H+ <=> Fe2+ + Sirohydrochlorin (R02864, EC 4.99.1.4). Catalysed by uroporphyrin-III C-methyltransferase / precorrin-2 dehydrogenase / sirohydrochlorin ferrochelatase: cobA.

[Shikimate pathway, phosphoenolpyruvate + erythrose-4P => chorismate (module M00022, partly present)]
1) Phosphoenolpyruvate + D-Erythrose 4-phosphate <=> 2-Dehydro-3-deoxy-D-arabino-heptonate 7-phosphate. Phosphoenolpyruvate + D-Erythrose 4-phosphate + H2O <=> 2-Dehydro-3-deoxy-D-arabino-heptonate 7-phosphate + Orthophosphate (R01826, EC 2.5.1.54). Catalysed by 3-deoxy-7-phosphoheptulonate synthase: NP095_05925.
2) 2-Dehydro-3-deoxy-D-arabino-heptonate 7-phosphate <=> 3-Dehydroquinate. 2-Dehydro-3-deoxy-D-arabino-heptonate 7-phosphate <=> 3-Dehydroquinate + Orthophosphate (R03083, EC 4.2.3.4). Catalysed by 3-dehydroquinate synthase: aroB (NP095_07045).
3) 3-Dehydroquinate <=> 3-Dehydroshikimate. 3-Dehydroquinate <=> 3-Dehydroshikimate + H2O (R03084, EC 4.2.1.10). Catalysed by 3-dehydroquinate dehydratase II: aroQ (NP095_00705).
4) 3-Dehydroshikimate <=> Shikimate. Reaction R02413.
5) Shikimate <=> Shikimate 3-phosphate. ATP + Shikimate <=> ADP + Shikimate 3-phosphate (R02412, EC 2.7.1.71). Catalysed by shikimate kinase: NP095_07040.
6) Shikimate 3-phosphate <=> 5-O-(1-Carboxyvinyl)-3-phosphoshikimate. Phosphoenolpyruvate + Shikimate 3-phosphate <=> Orthophosphate + 5-O-(1-Carboxyvinyl)-3-phosphoshikimate (R03460, EC 2.5.1.19). Catalysed by 3-phosphoshikimate 1-carboxyvinyltransferase: aroA (NP095_10900).
7) 5-O-(1-Carboxyvinyl)-3-phosphoshikimate <=> Chorismate. 5-O-(1-Carboxyvinyl)-3-phosphoshikimate <=> Chorismate + Orthophosphate (R01714, EC 4.2.3.5). Catalysed by chorismate synthase: aroC (NP095_07035).

[Heme biosynthesis, plants and bacteria, glutamate => heme (module M00121, partly present)]
1) L-Glutamate <=> L-Glutamyl-tRNA(Glu). tRNA(Glu) + L-Glutamate + ATP <=> L-Glutamyl-tRNA(Glu) + Diphosphate + AMP (R05578, EC 6.1.1.17). Catalysed by glutamyl-tRNA synthetase: gluQRS (NP095_01550), gltX (NP095_05060).
2) L-Glutamyl-tRNA(Glu) <=> (S)-4-Amino-5-oxopentanoate. Reaction R04109.
3) (S)-4-Amino-5-oxopentanoate <=> 5-Aminolevulinate. Reaction R02272 (hemL), as in step 2 of module M00846.
4) 5-Aminolevulinate <=> Porphobilinogen. Reaction R00036 (hemB), as in step 3 of module M00846.
5) Porphobilinogen <=> Hydroxymethylbilane. Reaction R00084 (hemC), as in step 4 of module M00846.
6) Hydroxymethylbilane <=> Uroporphyrinogen III. Reaction R03165 (NP095_01925), as in step 5 of module M00846.
7) Uroporphyrinogen III <=> Coproporphyrinogen III. Uroporphyrinogen III <=> Coproporphyrinogen III + 4 CO2 (R03197, EC 4.1.1.37). Catalysed by uroporphyrinogen decarboxylase: hemE (NP095_06475).
8) Coproporphyrinogen III <=> Protoporphyrinogen IX. Reaction R03220 or R06895.
9) Protoporphyrinogen IX => Protoporphyrin. Reaction R03222 or R09489 or R12605.
10) Protoporphyrin <=> Heme. Reaction R00310.

[Lysine biosynthesis, DAP aminotransferase pathway, aspartate => lysine (module M00527, partly present)]
1) L-Aspartate <=> 4-Phospho-L-aspartate. Reaction R00480.
2) 4-Phospho-L-aspartate <=> L-Aspartate 4-semialdehyde. Reaction R02291.
3) L-Aspartate 4-semialdehyde <=> (2S,4S)-4-Hydroxy-2,3,4,5-tetrahydrodipicolinate. L-Aspartate 4-semialdehyde + Pyruvate <=> (2S,4S)-4-Hydroxy-2,3,4,5-tetrahydrodipicolinate + H2O (R10147, EC 4.3.3.7). Catalysed by 4-hydroxy-tetrahydrodipicolinate synthase: dapA (NP095_09520).
4) (2S,4S)-4-Hydroxy-2,3,4,5-tetrahydrodipicolinate <=> 2,3,4,5-Tetrahydrodipicolinate. 2,3,4,5-Tetrahydrodipicolinate + NAD+ + H2O <=> (2S,4S)-4-Hydroxy-2,3,4,5-tetrahydrodipicolinate + NADH + H+ (R04198, EC 1.17.1.8). Catalysed by 4-hydroxy-tetrahydrodipicolinate reductase: dapB (NP095_09565). Alternatively: 2,3,4,5-Tetrahydrodipicolinate + NADP+ + H2O <=> (2S,4S)-4-Hydroxy-2,3,4,5-tetrahydrodipicolinate + NADPH + H+ (R04199, EC 1.17.1.8). Catalysed by 4-hydroxy-tetrahydrodipicolinate reductase: dapB.
5) 2,3,4,5-Tetrahydrodipicolinate <=> LL-2,6-Diaminoheptanedioate. Reaction R07613.
6) LL-2,6-Diaminoheptanedioate <=> meso-2,6-Diaminoheptanedioate (R02735, EC 5.1.1.7). Catalysed by diaminopimelate epimerase: dapF (NP095_06225).
7) meso-2,6-Diaminoheptanedioate <=> L-Lysine. meso-2,6-Diaminoheptanedioate <=> L-Lysine + CO2 (R00451, EC 4.1.1.20). Catalysed by diaminopimelate decarboxylase: lysA (NP095_10730).

[Tryptophan biosynthesis, chorismate => tryptophan (module M00023, partly present)]
1) Chorismate <=> Anthranilate. Reaction R00985 or R00986.
2) Anthranilate <=> N-(5-Phospho-D-ribosyl)anthranilate. N-(5-Phospho-D-ribosyl)anthranilate + Diphosphate <=> Anthranilate + 5-Phospho-alpha-D-ribose 1-diphosphate (R01073, EC 2.4.2.18). Catalysed by anthranilate phosphoribosyltransferase: trpD (NP095_05870).
3) N-(5-Phospho-D-ribosyl)anthranilate <=> 1-(2-Carboxyphenylamino)-1-deoxy-D-ribulose 5-phosphate (R03509, EC 5.3.1.24). Catalysed by phosphoribosyl isomerase A: priA.
4) 1-(2-Carboxyphenylamino)-1-deoxy-D-ribulose 5-phosphate <=> Indoleglycerol phosphate. 1-(2-Carboxyphenylamino)-1-deoxy-D-ribulose 5-phosphate <=> Indoleglycerol phosphate + CO2 + H2O (R03508, EC 4.1.1.48). Catalysed by indole-3-glycerol phosphate synthase: trpC (NP095_06200).
5) Indoleglycerol phosphate <=> L-Tryptophan. L-Serine + Indoleglycerol phosphate <=> L-Tryptophan + D-Glyceraldehyde 3-phosphate + H2O (R02722, EC 4.2.1.20). Catalysed by tryptophan synthase alpha chain: trpA (NP095_06210); tryptophan synthase beta chain: trpB (NP095_06205).

[Pantothenate biosynthesis, valine/L-aspartate => pantothenate (module M00119, partly present)]
1) L-Valine <=> 3-Methyl-2-oxobutanoic acid. Reaction R01214 (NP095_06565), as in step 5 of module M00019.
2) 3-Methyl-2-oxobutanoic acid <=> 2-Dehydropantoate. 5,10-Methylenetetrahydrofolate + 3-Methyl-2-oxobutanoic acid + H2O <=> Tetrahydrofolate + 2-Dehydropantoate (R01226, EC 2.1.2.11). Catalysed by 3-methyl-2-oxobutanoate hydroxymethyltransferase: panB (NP095_05445).
3) 2-Dehydropantoate <=> (R)-Pantoate. Reaction R02472.
4) New starting compound: L-Aspartate <=> beta-Alanine. L-Aspartate <=> beta-Alanine + CO2 (R00489, EC 4.1.1.11). Catalysed by aspartate 1-decarboxylase: NP095_01725.
5) (R)-Pantoate + beta-Alanine <=> Pantothenate. ATP + (R)-Pantoate + beta-Alanine <=> AMP + Diphosphate + Pantothenate (R02473, EC 6.3.2.1). Catalysed by pantoate--beta-alanine ligase: panC (NP095_01720).

[Further reactions]
  OPC8-CoA <=> trans-2-Enoyl-OPC8-CoA. OPC8-CoA + FAD <=> trans-2-Enoyl-OPC8-CoA + FADH2 (R07888, EC 1.3.3.6). Catalysed by acyl-CoA oxidase: NP095_13565.
  OPC6-CoA <=> trans-2-Enoyl-OPC6-CoA. OPC6-CoA + FAD <=> trans-2-Enoyl-OPC6-CoA + FADH2 (R07892, EC 1.3.3.6). Catalysed by acyl-CoA oxidase: NP095_13565.
  OPC4-CoA <=> trans-2-Enoyl-OPC4-CoA. OPC4-CoA + FAD <=> trans-2-Enoyl-OPC4-CoA + FADH2 (R07896, EC 1.3.3.6). Catalysed by acyl-CoA oxidase: NP095_13565.
  Acetyl-CoA <=> Acetoacetyl-CoA. 2 Acetyl-CoA <=> CoA + Acetoacetyl-CoA (R00238, EC 2.3.1.9). Catalysed by acetyl-CoA C-acetyltransferase: NP095_02595, NP095_02685, NP095_02695, NP095_08935, NP095_10525, NP095_12325, NP095_14570.
  Isochorismate <=> 2-Succinyl-5-enolpyruvyl-6-hydroxy-3-cyclohexene-1-carboxylate. Isochorismate + 2-Oxoglutarate <=> 2-Succinyl-5-enolpyruvyl-6-hydroxy-3-cyclohexene-1-carboxylate + CO2 (R08165, EC 2.2.1.9). Catalysed by 2-succinyl-5-enolpyruvyl-6-hydroxy-3-cyclohexene-1-carboxylate synthase: menD (NP095_02015).
  2-Succinylbenzoyl-CoA <=> 1,4-Dihydroxy-2-naphthoyl-CoA. 2-Succinylbenzoyl-CoA <=> 1,4-Dihydroxy-2-naphthoyl-CoA + H2O (R07263, EC 4.1.3.36). Catalysed by naphthoate synthase: menB (NP095_13605).
  1,4-Dihydroxy-2-naphthoyl-CoA <=> 1,4-Dihydroxy-2-naphthoate. 1,4-Dihydroxy-2-naphthoyl-CoA + H2O <=> 1,4-Dihydroxy-2-naphthoate + CoA (R07262, EC 3.1.2.28). Catalysed by 1,4-dihydroxy-2-naphthoyl-CoA hydrolase: NP095_14805.
  Hydrogen peroxide <=> Oxygen. 2 Hydrogen peroxide <=> Oxygen + 2 H2O (R00009, EC 1.11.1.6). Catalysed by catalase: NP095_11260.
  Glycine <=> Ammonia. Glycine + Tetrahydrofolate + NAD+ <=> 5,10-Methylenetetrahydrofolate + Ammonia + CO2 + NADH + H+ (R01221, EC 1.4.1.27). Catalysed by glycine cleavage system P protein (glycine dehydrogenase): gcvP (NP095_08020); dihydrolipoyl dehydrogenase: lpdA (NP095_05740); glycine cleavage system T protein (aminomethyltransferase): gcvT (NP095_05760); glycine cleavage system H protein: gcvH (NP095_07995).
  2,5-Diamino-6-(5-phospho-D-ribosylamino)pyrimidin-4(3H)-one <=> 5-Amino-6-(5'-phosphoribosylamino)uracil. 2,5-Diamino-6-(5-phospho-D-ribosylamino)pyrimidin-4(3H)-one + H2O <=> 5-Amino-6-(5'-phosphoribosylamino)uracil + Ammonia (R03459, EC 3.5.4.26). Catalysed by diaminohydroxyphosphoribosylaminopyrimidine deaminase / 5-amino-6-(5-phosphoribosylamino)uracil reductase: ribD (NP095_07365).
  5-Amino-6-(5'-phosphoribosylamino)uracil <=> 5-Amino-6-(5'-phospho-D-ribitylamino)uracil. 5-Amino-6-(5'-phospho-D-ribitylamino)uracil + NADP+ <=> 5-Amino-6-(5'-phosphoribosylamino)uracil + NADPH + H+ (R03458, EC 1.1.1.193). Catalysed by diaminohydroxyphosphoribosylaminopyrimidine deaminase / 5-amino-6-(5-phosphoribosylamino)uracil reductase: ribD.
  5-Amino-6-(1-D-ribitylamino)uracil + L-3,4-Dihydroxybutan-2-one 4-phosphate <=> 6,7-Dimethyl-8-(D-ribityl)lumazine. 5-Amino-6-(1-D-ribitylamino)uracil + L-3,4-Dihydroxybutan-2-one 4-phosphate <=> 6,7-Dimethyl-8-(D-ribityl)lumazine + 2 H2O + Orthophosphate (R04457, EC 2.5.1.78). Catalysed by 6,7-dimethyl-8-ribityllumazine synthase: ribH (NP095_07380).
  Riboflavin <=> FMN. ATP + Riboflavin <=> ADP + FMN (R00549, EC 2.7.1.26). Catalysed by riboflavin kinase / FMN adenylyltransferase: NP095_09610.
  FMN <=> FAD. ATP + FMN <=> Diphosphate + FAD (R00161, EC 2.7.7.2). Catalysed by riboflavin kinase / FMN adenylyltransferase: NP095_09610.
  Demethylmenaquinol <=> Menaquinol. Demethylmenaquinol + S-Adenosyl-L-methionine <=> Menaquinol + S-Adenosyl-L-homocysteine (R09736, EC 2.1.1.163). Catalysed by demethylmenaquinone methyltransferase / 2-methoxy-6-polyprenyl-1,4-benzoquinol methylase: NP095_02050.
  2-Methoxy-6-all-trans-polyprenyl-1,4-benzoquinol <=> 5-Methoxy-2-methyl-3-(all-trans-polyprenyl)benzene-1,4-diol. S-Adenosyl-L-methionine + 2-Methoxy-6-all-trans-polyprenyl-1,4-benzoquinol <=> S-Adenosyl-L-homocysteine + 5-Methoxy-2-methyl-3-(all-trans-polyprenyl)benzene-1,4-diol (R09737, EC 2.1.1.201). Catalysed by demethylmenaquinone methyltransferase / 2-methoxy-6-polyprenyl-1,4-benzoquinol methylase: NP095_02050.
  3,4-Dihydroxy-L-phenylalanine <=> 4,5-seco-Dopa. 3,4-Dihydroxy-L-phenylalanine + Oxygen <=> 4,5-seco-Dopa (R08836, EC 1.13.11.-). Catalysed by 4,5-DOPA dioxygenase extradiol: NP095_06370.
  D-Fructose 6-phosphate <=> D-Mannose 6-phosphate. D-Mannose 6-phosphate <=> D-Fructose 6-phosphate (R00772, EC 5.3.1.8). Catalysed by mannose-6-phosphate isomerase: manA (NP095_01390).
  D-Mannose 6-phosphate <=> D-Mannose 1-phosphate (R01818, EC 5.4.2.8). Catalysed by phosphomannomutase: NP095_12600.
  D-Mannose 1-phosphate <=> GDP-mannose. GTP + D-Mannose 1-phosphate <=> Diphosphate + GDP-mannose (R00885, EC 2.7.7.13). Catalysed by mannose-1-phosphate guanylyltransferase: NP095_09335; mannose-1-phosphate guanylyltransferase: NP095_01380.
  Indoleglycerol phosphate <=> Indole. Indoleglycerol phosphate <=> Indole + D-Glyceraldehyde 3-phosphate (R02340, EC 4.2.1.20). Catalysed by tryptophan synthase alpha chain: trpA; tryptophan synthase beta chain: trpB.
  L-Methionine <=> S-Adenosyl-L-methionine. Orthophosphate + Diphosphate + S-Adenosyl-L-methionine <=> ATP + L-Methionine + H2O (R00177, EC 2.5.1.6). Catalysed by S-adenosylmethionine synthetase: metK (NP095_07340).
  Citrate <=> cis-Aconitate. Citrate <=> cis-Aconitate + H2O (R01325, EC 4.2.1.3). Catalysed by aconitate hydratase A / 2-methylisocitrate dehydratase: acnA (NP095_08970).
  cis-Aconitate <=> Isocitrate. Isocitrate <=> cis-Aconitate + H2O (R01900, EC 4.2.1.3). Catalysed by aconitate hydratase A / 2-methylisocitrate dehydratase: acnA.
  L-Homoserine <=> O-Phospho-L-homoserine. ATP + L-Homoserine <=> ADP + O-Phospho-L-homoserine (R01771, EC 2.7.1.39). Catalysed by homoserine kinase: thrB (NP095_10705).
